Path2Models BMID000000140744: Carbon fixation in photosynthetic organisms
Organism: Pasteurella multocida 36950
19 reactions and 35 genes.
The model assigns no subsystems; reactions are grouped by the KEGG pathway of their KEGG reaction, so a group may be only a fragment of its pathway. Arrows are two-way because the pipeline did not curate directions.

1. D-fructose-1,6-bisphosphate D-glyceraldehyde-3-phosphate-lyase (glycerone-phosphate-forming), EC 4.1.2.13
   D-fructofuranose 1,6-bisphosphate(4-) <=> D-glyceraldehyde 3-phosphate + glycerone phosphate  (intracellular)
   Genes: Pmu_14730 or Pmu_16210 or MetaCyc_GJSX_1455_MONOMER or MetaCyc_GJSX_1602_MONOMER or MetaCyc_GJSX_1917_MONOMER

2. D-glyceraldehyde-3-phosphate:NAD+ oxidoreductase (phosphorylating), EC 1.2.1.12, 1.2.1.13, 1.2.1.59
   H(+) + NADH(2-) + 3-phosphonato-D-glyceroyl phosphate(4-) <=> D-glyceraldehyde 3-phosphate + NAD(+) + phosphate  (intracellular)
   Genes: Pmu_02530

3. D-glyceraldehyde-3-phosphate aldose-ketose-isomerase, EC 5.3.1.1
   glycerone phosphate <=> D-glyceraldehyde 3-phosphate  (intracellular)
   Genes: Pmu_19740 or Pmu_21400 or MetaCyc_GJSX_1952_MONOMER or MetaCyc_GJSX_1456_MONOMER

4. Sedoheptulose-7-phosphate:D-glyceraldehyde-3-phosphate glycolaldehyde transferase, EC 2.2.1.1
   sedoheptulose 7-phosphate(2-) + D-glyceraldehyde 3-phosphate <=> D-xylulose 5-phosphate(2-) + D-ribose 5-phosphate  (intracellular)
   Genes: Pmu_19020 or Pmu_21420 or MetaCyc_GJSX_1880_MONOMER or MetaCyc_GJSX_2118_MONOMER

5. D-ribose-5-phosphate aldose-ketose-isomerase, EC 5.3.1.20, 5.3.1.6
   D-ribulose 5-phosphate(2-) <=> D-ribose 5-phosphate  (intracellular)
   Genes: Pmu_21080 or Pmu_21350 or MetaCyc_GJSX_2084_MONOMER or MetaCyc_GJSX_2111_MONOMER

6. D-Ribulose-5-phosphate 3-epimerase, EC 5.1.3.1
   D-xylulose 5-phosphate(2-) <=> D-ribulose 5-phosphate(2-)  (intracellular)
   Genes: Pmu_18880 or Pmu_19410 or MetaCyc_GJSX_1866_MONOMER

7. D-Fructose 6-phosphate:D-glyceraldehyde-3-phosphate glycolaldehyde transferase, EC 2.2.1.1
   D-xylulose 5-phosphate(2-) + D-erythrose 4-phosphate(2-) <=> D-glyceraldehyde 3-phosphate + beta-D-fructofuranose 6-phosphate(2-)  (intracellular)
   Genes: Pmu_19020 or Pmu_21420 or MetaCyc_GJSX_1880_MONOMER or MetaCyc_GJSX_2118_MONOMER

8. D-glyceraldehyde-3-phosphate:NADP+ oxidoreductase (phosphorylating), EC 1.2.1.13, 1.2.1.59
   H(+) + 3-phosphonato-D-glyceroyl phosphate(4-) + NADPH <=> NADP(+) + D-glyceraldehyde 3-phosphate + phosphate  (intracellular)
   Genes: Pmu_02530 or MetaCyc_GJSX_246_MONOMER

9. (S)-Malate:NADP+ oxidoreductase(oxaloacetate-decarboxylating), EC 1.1.1.38, 1.1.1.39, 1.1.1.40, 4.1.1.3
   CO(2) + pyruvate + NADPH <=> NADP(+) + (S)-malate  (intracellular)
   Genes: Pmu_13280 or MetaCyc_GJSX_607_MONOMER

10. (S)-malate:NAD+ oxidoreductase, EC 1.1.1.299, 1.1.1.37, 1.1.1.38
   H(+) + NADH(2-) + oxaloacetate <=> NAD(+) + (S)-malate  (intracellular)
   Genes: Pmu_06160

11. (S)-malate:NAD+ oxidoreductase (decarboxylating), EC 1.1.1.38, 1.1.1.39, 1.1.1.40, 4.1.1.3
   NAD(+) + (S)-malate <=> NADH(2-) + CO(2) + pyruvate  (intracellular)
   Genes: Pmu_13280 or MetaCyc_GJSX_607_MONOMER

12. ATP:oxaloacetate carboxy-lyase (transphosphorylating;phosphoenolpyruvate-forming), EC 4.1.1.49
   CO(2) + ADP + phosphoenolpyruvate <=> ATP + oxaloacetate  (intracellular)
   Genes: Pmu_18040 or Pmu_06120 or MetaCyc_GJSX_603_MONOMER

13. phosphate:oxaloacetate carboxy-lyase (adding phosphate;phosphoenolpyruvate-forming), EC 4.1.1.31
   H(+) + oxaloacetate + phosphate <=> CO(2) + H2O + phosphoenolpyruvate  (intracellular)
   Genes: Pmu_06120 or Pmu_18040

14. (S)-malate:NADP+ oxidoreductase, EC 1.1.1.299, 1.1.1.82
   H(+) + oxaloacetate + NADPH <=> NADP(+) + (S)-malate  (intracellular)
   Genes: Pmu_06160 or MetaCyc_GJSX_607_MONOMER

15. L-Aspartate:2-oxoglutarate aminotransferase, EC 2.6.1.1
   oxaloacetate + L-glutamate <=> 2-oxoglutarate + L-aspartate(1-)  (intracellular)
   Genes: Pmu_12700 or MetaCyc_GJSX_678_MONOMER

16. L-Alanine:2-oxoglutarate aminotransferase, EC 2.6.1.2
   pyruvate + L-glutamate <=> 2-oxoglutarate + L-alanine zwitterion  (intracellular)
   Genes: Pmu_12700

17. D-Fructose-1,6-bisphosphate 1-phosphohydrolase, EC 3.1.3.11
   H2O + D-fructofuranose 1,6-bisphosphate(4-) <=> beta-D-fructofuranose 6-phosphate(2-) + phosphate  (intracellular)
   Genes: Pmu_02450 or Pmu_17360 or Pmu_12510 or MetaCyc_GJSX_238_MONOMER

18. Sedoheptulose 1,7-bisphosphate D-glyceraldehyde-3-phosphate-lyase, EC 4.1.2.-, 4.1.2.13
   D-erythrose 4-phosphate(2-) + glycerone phosphate <=> sedoheptulose 1,7-bisphosphate(4-)  (intracellular)
   Genes: Pmu_14730 or Pmu_16210

19. ATP:3-phospho-D-glycerate 1-phosphotransferase, EC 2.7.2.3
   3-phosphonato-D-glyceroyl phosphate(4-) + ADP <=> 3-phospho-D-glycerate + ATP  (intracellular)
   Genes: Pmu_14740 or MetaCyc_GJSX_1456_MONOMER